bile acid biosynthesis, neutral pathway in an organism or community that the file does not name
Subsystem of 380_genome (pavan-kumar-s/community_modelling), a genome-scale metabolic model of an organism or community that the file does not name. It holds 3 reactions and 1 gene.

- Propionyl-CoA + Choloyl-CoA ⇌ CoA + 3alpha,7alpha,12alpha-Trihydroxy-5beta-24-oxocholestanoyl-CoA in the cytosol. 3alpha,7alpha,12alpha-trihydroxy-5beta-cholanoyl-CoA:propanoyl-CoA C-acyltransferase (EC 2.3.1.176, 2.3.1.154), encoded by NODE_1_46827_45652.
- Propionyl-CoA + 4,8,12-Trimethyltridecanoyl-CoA ⇌ CoA + 3-Oxopristanoyl-CoA in the cytosol. 4,8,12-Trimethyltridecanoyl-CoA:propanoyl-CoA C2-4,8,12-trimethyltridecanoyltransferase (EC 2.3.1.176, 2.3.1.154), encoded by NODE_1_46827_45652.
- Propionyl-CoA + Chenodeoxycholoyl-CoA ⇌ CoA + 3alpha,7alpha-Dihydroxy-5beta-24-oxocholestanoyl-CoA in the cytosol. Propanoyl-CoA:acetyl-CoA C-acyltransferase (EC 2.3.1.176, 2.3.1.154), encoded by NODE_1_46827_45652.